One subsystem of Gut microbiome atlas model msp_1139, a genome-scale metabolic model of [Clostridium] sp. CAG:389 (metagenomic species pangenome msp_1139): 13 reactions.
The model file names no subsystems; reactions are grouped by the subsystem or pathway that their identifiers have in BiGG, VMH, KEGG or MetaCyc, so a group may be only a fragment of its pathway.

1. 5,6,7,8-Tetrahydrofolate:NAD+ oxidoreductase, EC 1.5.1.3
   NADH + H+ + Dihydrofolate → NAD + Tetrahydrofolate  (cytosol)

2. Formate:tetrahydrofolate ligase (ADP-forming), EC 3.5.4.9, 6.3.4.3
   ATP + Formate + Tetrahydrofolate → ADP + Phosphate + 10-Formyltetrahydrofolate  (cytosol)

3. 5,10-Methenyltetrahydrofolate 5-hydrolase(decyclizing), EC 3.5.4.9, 6.3.4.3
   H2O + 5-10-Methenyltetrahydrofolate ⇌ H+ + 10-Formyltetrahydrofolate  (cytosol)

4. 10-Formyltetrahydrofolate:L-methionyl-tRNA N-formyltransferase, EC 2.1.2.9
   10-Formyltetrahydrofolate + L-Methionyl-tRNA → H+ + Tetrahydrofolate + N-Formylmethionyl-tRNA  (cytosol)

5. dihydrofolate reductase, EC 1.5.1.3
   2 NADP + Tetrahydrofolate → 2 NADPH + 2 H+ + Folate  (cytosol)

6. 5,6,7,8-Tetrahydrofolate:NAD+ oxidoreductase, EC 1.5.1.3
   2 NAD + Tetrahydrofolate ⇌ 2 NADH + 2 H+ + Folate  (cytosol)

7. 5,6,7,8-Tetrahydrofolate:NADP+ oxidoreductase, EC 1.5.1.3
   NADPH + H+ + Dihydrofolate → NADP + Tetrahydrofolate  (cytosol)

8. 5,10-methylenetetrahydrofolate:NADP+ oxidoreductase, EC 1.5.1.5
   NADP + 5-10-Methylenetetrahydrofolate ⇌ NADPH + 5-10-Methenyltetrahydrofolate  (cytosol)

9. S-Aminomethyldihydrolipoylprotein:(6S)-tetrahydrofolate, EC 2.1.2.10
   H2O + 5-10-Methenyltetrahydrofolate ⇌ H+ + 5-Formyltetrahydrofolate  (cytosol)

10. rxn03005, EC 2.1.2.2
   H2O + 5-10-Methenyltetrahydrofolate + GAR → 2 H+ + Tetrahydrofolate + N-Formyl-GAR  (cytosol)

11. Dihydrofolate:NAD+ oxidoreductase, EC 1.5.1.3
   NAD + Dihydrofolate → NADH + H+ + Folate  (cytosol)

12. Dihydrofolate:NADP+ oxidoreductase, EC 1.5.1.3
   NADP + Dihydrofolate → NADPH + H+ + Folate  (cytosol)

13. 5-methyltetrahydrofolate:NAD+ oxidoreductase, EC 1.5.1.20
   NADH + H+ + 5-10-Methylenetetrahydrofolate → NAD + 5-Methyltetrahydrofolate  (cytosol)

Subsystem: One carbon pool by folate